modelPP_hLF (edkerk/pcSecYeastSpecies): Reactions with no subsystem (part 8 of 115)
Organism: Komagataella phaffii GS115
18092 reactions and 849 genes.

1388. PAS_chr1-1_0117_Post_translation_PSTA_sec_SEC61SEC63C_complex
   PAS_chr1-1_0117_translocate_2 -> PAS_chr1-1_0117_translocate_3  (cytoplasm)

1389. r_PAS_chr1-1_0124_peptide_translation
   374 H2O + 187 ATP + 187 GTP + 5 L-Tyrosyl-tRNA(Tyr) + 4 L-Alanyl-tRNA(Ala) + 6 L-Arginyl-tRNA(Arg) + 7 L-Asparaginyl-tRNA(Asn) + 3 L-Cysteinyl-tRNA(Cys) + 5 L-Glutaminyl-tRNA(Gln) + 3 Glycyl-tRNA(Gly) + 4 L-Histidyl-tRNA(His) + 4 L-Isoleucyl-tRNA(Ile) + 8 L-Leucyl-tRNA(Leu) + 6 L-Lysine-tRNA (Lys) + 3 L-Methionyl-tRNA (Met) + 2 L-Phenylalanyl-tRNA(Phe) + 4 L-Prolyl-tRNA(Pro) + 8 L-Seryl-tRNA(Ser) + L-Threonyl-tRNA(Thr) + L-Tryptophanyl-tRNA(Trp) + 5 L-Valyl-tRNA(Val) + 8 L-Aspartyl-tRNA(Asp) + 6 L-Glutamyl-tRNA(Glu) -> 374 H+ + 374 Phosphate + 187 ADP + 187 GDP + 5 tRNA(Tyr) + 4 tRNA(Ala) + 6 tRNA(Arg) + 7 tRNA(Asn) + 3 tRNA(Cys) + 5 tRNA(Gln) + 3 tRNA(Gly) + 4 tRNA(His) + 4 tRNA(Ile) + 8 tRNA(Leu) + 6 tRNA(Lys) + 3 tRNA(Met) + 2 tRNA(Phe) + 4 tRNA(Pro) + 8 tRNA(Ser) + tRNA(Thr) + tRNA(Trp) + 5 tRNA(Val) + 8 tRNA(Asp) + 6 tRNA (Glu) + PAS_chr1-1_0124_peptide  (cytoplasm)

1390. r_PAS_chr1-1_0127_peptide_translation
   1558 H2O + 779 ATP + 779 GTP + 18 L-Tyrosyl-tRNA(Tyr) + 29 L-Alanyl-tRNA(Ala) + 8 L-Arginyl-tRNA(Arg) + 11 L-Asparaginyl-tRNA(Asn) + 2 L-Cysteinyl-tRNA(Cys) + 6 L-Glutaminyl-tRNA(Gln) + 33 Glycyl-tRNA(Gly) + 12 L-Histidyl-tRNA(His) + 23 L-Isoleucyl-tRNA(Ile) + 43 L-Leucyl-tRNA(Leu) + 23 L-Lysine-tRNA (Lys) + 7 L-Methionyl-tRNA (Met) + 14 L-Phenylalanyl-tRNA(Phe) + 13 L-Prolyl-tRNA(Pro) + 34 L-Seryl-tRNA(Ser) + 21 L-Threonyl-tRNA(Thr) + 4 L-Tryptophanyl-tRNA(Trp) + 37 L-Valyl-tRNA(Val) + 25 L-Aspartyl-tRNA(Asp) + 26 L-Glutamyl-tRNA(Glu) -> 1558 H+ + 1558 Phosphate + 779 ADP + 779 GDP + 18 tRNA(Tyr) + 29 tRNA(Ala) + 8 tRNA(Arg) + 11 tRNA(Asn) + 2 tRNA(Cys) + 6 tRNA(Gln) + 33 tRNA(Gly) + 12 tRNA(His) + 23 tRNA(Ile) + 43 tRNA(Leu) + 23 tRNA(Lys) + 7 tRNA(Met) + 14 tRNA(Phe) + 13 tRNA(Pro) + 34 tRNA(Ser) + 21 tRNA(Thr) + 4 tRNA(Trp) + 37 tRNA(Val) + 25 tRNA(Asp) + 26 tRNA (Glu) + PAS_chr1-1_0127_peptide  (cytoplasm)

1391. PAS_chr1-1_0127 signal peptide recognition
   PAS_chr1-1_0127_peptide -> PAS_chr1-1_0127_translocate_1  (cytoplasm)

1392. PAS_chr1-1_0127 signal peptide recognition
   PAS_chr1-1_0127_translocate_1 -> PAS_chr1-1_0127_translocate_2  (cytoplasm)

1393. Biding of PAS_chr1-1_0127-SRPC-SRC to the translocator SEC61C SRCPC and SRC dissociation
   2 H2O + 2 GTP + PAS_chr1-1_0127_translocate_2 -> H+ + 2 Phosphate + 2 GDP + PAS_chr1-1_0127_translocate_3  (cytoplasm)

1394. Biding of PAS_chr1-1_0127-SRPC-SRC to the translocator SEC61C alternative SRCPC and SRC dissociation
   2 H2O + 2 GTP + PAS_chr1-1_0127_translocate_2 -> H+ + 2 Phosphate + 2 GDP + PAS_chr1-1_0127_translocate_3  (cytoplasm)

1395. r_PAS_chr1-1_0129_peptide_translation
   1610 H2O + 805 ATP + 805 GTP + 15 L-Tyrosyl-tRNA(Tyr) + 16 L-Alanyl-tRNA(Ala) + 15 L-Arginyl-tRNA(Arg) + 26 L-Asparaginyl-tRNA(Asn) + 8 L-Cysteinyl-tRNA(Cys) + 15 L-Glutaminyl-tRNA(Gln) + 19 Glycyl-tRNA(Gly) + 20 L-Histidyl-tRNA(His) + 27 L-Isoleucyl-tRNA(Ile) + 36 L-Leucyl-tRNA(Leu) + 26 L-Lysine-tRNA (Lys) + 6 L-Methionyl-tRNA (Met) + 20 L-Phenylalanyl-tRNA(Phe) + 23 L-Prolyl-tRNA(Pro) + 27 L-Seryl-tRNA(Ser) + 19 L-Threonyl-tRNA(Thr) + 10 L-Tryptophanyl-tRNA(Trp) + 23 L-Valyl-tRNA(Val) + 28 L-Aspartyl-tRNA(Asp) + 23 L-Glutamyl-tRNA(Glu) -> 1610 H+ + 1610 Phosphate + 805 ADP + 805 GDP + 15 tRNA(Tyr) + 16 tRNA(Ala) + 15 tRNA(Arg) + 26 tRNA(Asn) + 8 tRNA(Cys) + 15 tRNA(Gln) + 19 tRNA(Gly) + 20 tRNA(His) + 27 tRNA(Ile) + 36 tRNA(Leu) + 26 tRNA(Lys) + 6 tRNA(Met) + 20 tRNA(Phe) + 23 tRNA(Pro) + 27 tRNA(Ser) + 19 tRNA(Thr) + 10 tRNA(Trp) + 23 tRNA(Val) + 28 tRNA(Asp) + 23 tRNA (Glu) + PAS_chr1-1_0129_peptide  (cytoplasm)

1396. r_PAS_chr1-1_0132_peptide_translation
   1234 H2O + 617 ATP + 617 GTP + 8 L-Tyrosyl-tRNA(Tyr) + 30 L-Alanyl-tRNA(Ala) + 14 L-Arginyl-tRNA(Arg) + 9 L-Asparaginyl-tRNA(Asn) + 2 L-Cysteinyl-tRNA(Cys) + 10 L-Glutaminyl-tRNA(Gln) + 29 Glycyl-tRNA(Gly) + 13 L-Histidyl-tRNA(His) + 18 L-Isoleucyl-tRNA(Ile) + 30 L-Leucyl-tRNA(Leu) + 8 L-Lysine-tRNA (Lys) + 9 L-Methionyl-tRNA (Met) + 11 L-Phenylalanyl-tRNA(Phe) + 18 L-Prolyl-tRNA(Pro) + 23 L-Seryl-tRNA(Ser) + 15 L-Threonyl-tRNA(Thr) + 27 L-Valyl-tRNA(Val) + 17 L-Aspartyl-tRNA(Asp) + 17 L-Glutamyl-tRNA(Glu) -> 1234 H+ + 1234 Phosphate + 617 ADP + 617 GDP + 8 tRNA(Tyr) + 30 tRNA(Ala) + 14 tRNA(Arg) + 9 tRNA(Asn) + 2 tRNA(Cys) + 10 tRNA(Gln) + 29 tRNA(Gly) + 13 tRNA(His) + 18 tRNA(Ile) + 30 tRNA(Leu) + 8 tRNA(Lys) + 9 tRNA(Met) + 11 tRNA(Phe) + 18 tRNA(Pro) + 23 tRNA(Ser) + 15 tRNA(Thr) + 27 tRNA(Val) + 17 tRNA(Asp) + 17 tRNA (Glu) + PAS_chr1-1_0132_peptide  (cytoplasm)

1397. PAS_chr1-1_0132 folding into c
   PAS_chr1-1_0132_peptide -> PAS_chr1-1_0132_folding  (cytoplasm)

1398. PUNP1m_no_1_fwd_complex_formation
   PAS_chr1-1_0132_folding -> PUNP1m_no_1_fwd_complex  (cytoplasm)

1399. PUNP1m_no_1_rvs_complex_formation
   PAS_chr1-1_0132_folding -> PUNP1m_no_1_rvs_complex  (cytoplasm)

1400. PUNP3m_no_1_fwd_complex_formation
   PAS_chr1-1_0132_folding -> PUNP3m_no_1_fwd_complex  (cytoplasm)

1401. PUNP3m_no_1_rvs_complex_formation
   PAS_chr1-1_0132_folding -> PUNP3m_no_1_rvs_complex  (cytoplasm)

1402. PUNP7_no_1_fwd_complex_formation
   PAS_chr1-1_0132_folding -> PUNP7_no_1_fwd_complex  (cytoplasm)

1403. PUNP7_no_1_rvs_complex_formation
   PAS_chr1-1_0132_folding -> PUNP7_no_1_rvs_complex  (cytoplasm)

1404. TMDPP_no_1_fwd_complex_formation
   PAS_chr1-1_0132_folding -> TMDPP_no_1_fwd_complex  (cytoplasm)

1405. TMDPP_no_1_rvs_complex_formation
   PAS_chr1-1_0132_folding -> TMDPP_no_1_rvs_complex  (cytoplasm)

1406. NP1_no_1_fwd_complex_formation
   PAS_chr1-1_0132_folding -> NP1_no_1_fwd_complex  (cytoplasm)

1407. NP1_no_1_rvs_complex_formation
   PAS_chr1-1_0132_folding -> NP1_no_1_rvs_complex  (cytoplasm)

1408. DURIPP_no_1_fwd_complex_formation
   PAS_chr1-1_0132_folding -> DURIPP_no_1_fwd_complex  (cytoplasm)

1409. DURIPP_no_1_rvs_complex_formation
   PAS_chr1-1_0132_folding -> DURIPP_no_1_rvs_complex  (cytoplasm)

1410. PUNP1_no_1_fwd_complex_formation
   PAS_chr1-1_0132_folding -> PUNP1_no_1_fwd_complex  (cytoplasm)

1411. PUNP1_no_1_rvs_complex_formation
   PAS_chr1-1_0132_folding -> PUNP1_no_1_rvs_complex  (cytoplasm)

1412. PUNP2_no_1_fwd_complex_formation
   PAS_chr1-1_0132_folding -> PUNP2_no_1_fwd_complex  (cytoplasm)

1413. PUNP2_no_1_rvs_complex_formation
   PAS_chr1-1_0132_folding -> PUNP2_no_1_rvs_complex  (cytoplasm)

1414. PUNP3_no_1_fwd_complex_formation
   PAS_chr1-1_0132_folding -> PUNP3_no_1_fwd_complex  (cytoplasm)

1415. PUNP3_no_1_rvs_complex_formation
   PAS_chr1-1_0132_folding -> PUNP3_no_1_rvs_complex  (cytoplasm)

1416. PUNP4_no_1_fwd_complex_formation
   PAS_chr1-1_0132_folding -> PUNP4_no_1_fwd_complex  (cytoplasm)

1417. PUNP4_no_1_rvs_complex_formation
   PAS_chr1-1_0132_folding -> PUNP4_no_1_rvs_complex  (cytoplasm)

1418. PUNP5_no_1_fwd_complex_formation
   PAS_chr1-1_0132_folding -> PUNP5_no_1_fwd_complex  (cytoplasm)

1419. PUNP5_no_1_rvs_complex_formation
   PAS_chr1-1_0132_folding -> PUNP5_no_1_rvs_complex  (cytoplasm)

1420. PUNP6_no_1_fwd_complex_formation
   PAS_chr1-1_0132_folding -> PUNP6_no_1_fwd_complex  (cytoplasm)

1421. PUNP6_no_1_rvs_complex_formation
   PAS_chr1-1_0132_folding -> PUNP6_no_1_rvs_complex  (cytoplasm)

1422. PAS_chr1-1_0132 Misfolding
   PAS_chr1-1_0132_folding -> PAS_chr1-1_0132_misfolding  (cytoplasm)

1423. PAS_chr1-1_0132 Misfolding
   PAS_chr1-1_0132_misfolding -> PAS_chr1-1_0132_subunit  (cytoplasm)

1424. r_PAS_chr1-1_0132_subunit_degradation
   399 H2O + 399 ATP + PAS_chr1-1_0132_subunit -> 399 H+ + 399 Phosphate + 10 L-Glutamine + 17 L-Glutamate + 399 ADP + 9 L-Methionine + 23 L-Serine + 30 L-Alanine + 17 L-Aspartate + 29 Glycine + 9 L-Asparagine + 14 L-Arginine + 11 L-Phenylalanine + 8 L-Lysine + 8 L-Tyrosine + 15 L-Threonine + 2 L-Cysteine + 30 L-Leucine + 13 L-Histidine + 27 L-Valine + 18 L-Proline + 18 L-Isoleucine  (cytoplasm)

1425. r_PAS_chr1-1_0155_peptide_translation
   886 H2O + 443 ATP + 443 GTP + 5 L-Tyrosyl-tRNA(Tyr) + 16 L-Alanyl-tRNA(Ala) + 7 L-Arginyl-tRNA(Arg) + 6 L-Asparaginyl-tRNA(Asn) + L-Cysteinyl-tRNA(Cys) + 11 L-Glutaminyl-tRNA(Gln) + 14 Glycyl-tRNA(Gly) + 2 L-Histidyl-tRNA(His) + 8 L-Isoleucyl-tRNA(Ile) + 19 L-Leucyl-tRNA(Leu) + 32 L-Lysine-tRNA (Lys) + 2 L-Methionyl-tRNA (Met) + 5 L-Phenylalanyl-tRNA(Phe) + 13 L-Prolyl-tRNA(Pro) + 21 L-Seryl-tRNA(Ser) + 9 L-Threonyl-tRNA(Thr) + L-Tryptophanyl-tRNA(Trp) + 19 L-Valyl-tRNA(Val) + 11 L-Aspartyl-tRNA(Asp) + 19 L-Glutamyl-tRNA(Glu) -> 886 H+ + 886 Phosphate + 443 ADP + 443 GDP + 5 tRNA(Tyr) + 16 tRNA(Ala) + 7 tRNA(Arg) + 6 tRNA(Asn) + tRNA(Cys) + 11 tRNA(Gln) + 14 tRNA(Gly) + 2 tRNA(His) + 8 tRNA(Ile) + 19 tRNA(Leu) + 32 tRNA(Lys) + 2 tRNA(Met) + 5 tRNA(Phe) + 13 tRNA(Pro) + 21 tRNA(Ser) + 9 tRNA(Thr) + tRNA(Trp) + 19 tRNA(Val) + 11 tRNA(Asp) + 19 tRNA (Glu) + PAS_chr1-1_0155_peptide  (cytoplasm)

1426. r_PAS_chr1-1_0158_peptide_translation
   1058 H2O + 529 ATP + 529 GTP + 8 L-Tyrosyl-tRNA(Tyr) + 31 L-Alanyl-tRNA(Ala) + 6 L-Arginyl-tRNA(Arg) + 16 L-Asparaginyl-tRNA(Asn) + 4 L-Cysteinyl-tRNA(Cys) + 7 L-Glutaminyl-tRNA(Gln) + 27 Glycyl-tRNA(Gly) + 7 L-Histidyl-tRNA(His) + 10 L-Isoleucyl-tRNA(Ile) + 24 L-Leucyl-tRNA(Leu) + 7 L-Lysine-tRNA (Lys) + 9 L-Methionyl-tRNA (Met) + 22 L-Phenylalanyl-tRNA(Phe) + 8 L-Prolyl-tRNA(Pro) + 16 L-Seryl-tRNA(Ser) + 18 L-Threonyl-tRNA(Thr) + 6 L-Tryptophanyl-tRNA(Trp) + 22 L-Valyl-tRNA(Val) + 6 L-Aspartyl-tRNA(Asp) + 10 L-Glutamyl-tRNA(Glu) -> 1058 H+ + 1058 Phosphate + 529 ADP + 529 GDP + 8 tRNA(Tyr) + 31 tRNA(Ala) + 6 tRNA(Arg) + 16 tRNA(Asn) + 4 tRNA(Cys) + 7 tRNA(Gln) + 27 tRNA(Gly) + 7 tRNA(His) + 10 tRNA(Ile) + 24 tRNA(Leu) + 7 tRNA(Lys) + 9 tRNA(Met) + 22 tRNA(Phe) + 8 tRNA(Pro) + 16 tRNA(Ser) + 18 tRNA(Thr) + 6 tRNA(Trp) + 22 tRNA(Val) + 6 tRNA(Asp) + 10 tRNA (Glu) + PAS_chr1-1_0158_peptide  (cytoplasm)

1427. PAS_chr1-1_0158_Post_translation_PSTA_sec_RAC_complex
   PAS_chr1-1_0158_peptide -> PAS_chr1-1_0158_translocate_1  (cytoplasm)

1428. PAS_chr1-1_0158_Post_translation_PSTA_sec_Ssa1_Ydj1_Snl1_complex
   H2O + ATP + PAS_chr1-1_0158_translocate_1 -> H+ + Phosphate + ADP + PAS_chr1-1_0158_translocate_2  (cytoplasm)

1429. PAS_chr1-1_0158_Post_translation_PSTA_sec_SEC61SEC63C_complex
   PAS_chr1-1_0158_translocate_2 -> PAS_chr1-1_0158_translocate_3  (cytoplasm)

1430. r_PAS_chr1-1_0163_peptide_translation
   1238 H2O + 619 ATP + 619 GTP + 12 L-Tyrosyl-tRNA(Tyr) + 14 L-Alanyl-tRNA(Ala) + 19 L-Arginyl-tRNA(Arg) + 24 L-Asparaginyl-tRNA(Asn) + 14 L-Cysteinyl-tRNA(Cys) + 10 L-Glutaminyl-tRNA(Gln) + 18 Glycyl-tRNA(Gly) + 9 L-Histidyl-tRNA(His) + 24 L-Isoleucyl-tRNA(Ile) + 33 L-Leucyl-tRNA(Leu) + 13 L-Lysine-tRNA (Lys) + 7 L-Methionyl-tRNA (Met) + 9 L-Phenylalanyl-tRNA(Phe) + 10 L-Prolyl-tRNA(Pro) + 33 L-Seryl-tRNA(Ser) + 15 L-Threonyl-tRNA(Thr) + L-Tryptophanyl-tRNA(Trp) + 15 L-Valyl-tRNA(Val) + 16 L-Aspartyl-tRNA(Asp) + 13 L-Glutamyl-tRNA(Glu) -> 1238 H+ + 1238 Phosphate + 619 ADP + 619 GDP + 12 tRNA(Tyr) + 14 tRNA(Ala) + 19 tRNA(Arg) + 24 tRNA(Asn) + 14 tRNA(Cys) + 10 tRNA(Gln) + 18 tRNA(Gly) + 9 tRNA(His) + 24 tRNA(Ile) + 33 tRNA(Leu) + 13 tRNA(Lys) + 7 tRNA(Met) + 9 tRNA(Phe) + 10 tRNA(Pro) + 33 tRNA(Ser) + 15 tRNA(Thr) + tRNA(Trp) + 15 tRNA(Val) + 16 tRNA(Asp) + 13 tRNA (Glu) + PAS_chr1-1_0163_peptide  (cytoplasm)

1431. PAS_chr1-1_0163 folding into c
   PAS_chr1-1_0163_peptide -> PAS_chr1-1_0163_folding  (cytoplasm)

1432. DCTPD_no_1_fwd_complex_formation
   PAS_chr1-1_0163_folding -> DCTPD_no_1_fwd_complex  (cytoplasm)

1433. DCMPDA_no_1_fwd_complex_formation
   PAS_chr1-1_0163_folding -> DCMPDA_no_1_fwd_complex  (cytoplasm)

1434. DCMPDA_no_1_rvs_complex_formation
   PAS_chr1-1_0163_folding -> DCMPDA_no_1_rvs_complex  (cytoplasm)

1435. PAS_chr1-1_0163 Misfolding
   PAS_chr1-1_0163_folding -> PAS_chr1-1_0163_misfolding  (cytoplasm)

1436. PAS_chr1-1_0163 Misfolding
   PAS_chr1-1_0163_misfolding -> PAS_chr1-1_0163_subunit  (cytoplasm)

1437. r_PAS_chr1-1_0163_subunit_degradation
   400 H2O + 400 ATP + PAS_chr1-1_0163_subunit -> 400 H+ + 400 Phosphate + 10 L-Glutamine + 13 L-Glutamate + 400 ADP + 7 L-Methionine + 33 L-Serine + 14 L-Alanine + 16 L-Aspartate + 18 Glycine + 24 L-Asparagine + 19 L-Arginine + L-Tryptophan + 9 L-Phenylalanine + 13 L-Lysine + 12 L-Tyrosine + 15 L-Threonine + 14 L-Cysteine + 33 L-Leucine + 9 L-Histidine + 15 L-Valine + 10 L-Proline + 24 L-Isoleucine  (cytoplasm)

1438. r_PAS_chr1-1_0164_peptide_translation
   942 H2O + 471 ATP + 471 GTP + 5 L-Tyrosyl-tRNA(Tyr) + 12 L-Alanyl-tRNA(Ala) + 4 L-Arginyl-tRNA(Arg) + 10 L-Asparaginyl-tRNA(Asn) + L-Cysteinyl-tRNA(Cys) + 8 L-Glutaminyl-tRNA(Gln) + 16 Glycyl-tRNA(Gly) + 6 L-Histidyl-tRNA(His) + 15 L-Isoleucyl-tRNA(Ile) + 23 L-Leucyl-tRNA(Leu) + 20 L-Lysine-tRNA (Lys) + 5 L-Methionyl-tRNA (Met) + 13 L-Phenylalanyl-tRNA(Phe) + 18 L-Prolyl-tRNA(Pro) + 14 L-Seryl-tRNA(Ser) + 12 L-Threonyl-tRNA(Thr) + L-Tryptophanyl-tRNA(Trp) + 23 L-Valyl-tRNA(Val) + 15 L-Aspartyl-tRNA(Asp) + 14 L-Glutamyl-tRNA(Glu) -> 942 H+ + 942 Phosphate + 471 ADP + 471 GDP + 5 tRNA(Tyr) + 12 tRNA(Ala) + 4 tRNA(Arg) + 10 tRNA(Asn) + tRNA(Cys) + 8 tRNA(Gln) + 16 tRNA(Gly) + 6 tRNA(His) + 15 tRNA(Ile) + 23 tRNA(Leu) + 20 tRNA(Lys) + 5 tRNA(Met) + 13 tRNA(Phe) + 18 tRNA(Pro) + 14 tRNA(Ser) + 12 tRNA(Thr) + tRNA(Trp) + 23 tRNA(Val) + 15 tRNA(Asp) + 14 tRNA (Glu) + PAS_chr1-1_0164_peptide  (cytoplasm)

1439. PAS_chr1-1_0164 folding into c
   PAS_chr1-1_0164_peptide -> PAS_chr1-1_0164_folding  (cytoplasm)

1440. FUMAC_no_1_fwd_complex_formation
   PAS_chr1-1_0164_folding -> FUMAC_no_1_fwd_complex  (cytoplasm)

1441. PAS_chr1-1_0164 Misfolding
   PAS_chr1-1_0164_folding -> PAS_chr1-1_0164_misfolding  (cytoplasm)

1442. PAS_chr1-1_0164 Misfolding
   PAS_chr1-1_0164_misfolding -> PAS_chr1-1_0164_subunit  (cytoplasm)

1443. r_PAS_chr1-1_0164_subunit_degradation
   304 H2O + 304 ATP + PAS_chr1-1_0164_subunit -> 304 H+ + 304 Phosphate + 8 L-Glutamine + 14 L-Glutamate + 304 ADP + 5 L-Methionine + 14 L-Serine + 12 L-Alanine + 15 L-Aspartate + 16 Glycine + 10 L-Asparagine + 4 L-Arginine + L-Tryptophan + 13 L-Phenylalanine + 20 L-Lysine + 5 L-Tyrosine + 12 L-Threonine + L-Cysteine + 23 L-Leucine + 6 L-Histidine + 23 L-Valine + 18 L-Proline + 15 L-Isoleucine  (cytoplasm)

1444. r_PAS_chr1-1_0169_peptide_translation
   922 H2O + 461 ATP + 461 GTP + 7 L-Tyrosyl-tRNA(Tyr) + 19 L-Alanyl-tRNA(Ala) + 15 L-Arginyl-tRNA(Arg) + 13 L-Asparaginyl-tRNA(Asn) + 2 L-Cysteinyl-tRNA(Cys) + 11 L-Glutaminyl-tRNA(Gln) + 15 Glycyl-tRNA(Gly) + 11 L-Histidyl-tRNA(His) + 11 L-Isoleucyl-tRNA(Ile) + 24 L-Leucyl-tRNA(Leu) + 11 L-Lysine-tRNA (Lys) + 8 L-Methionyl-tRNA (Met) + 4 L-Phenylalanyl-tRNA(Phe) + 7 L-Prolyl-tRNA(Pro) + 8 L-Seryl-tRNA(Ser) + 15 L-Threonyl-tRNA(Thr) + 4 L-Tryptophanyl-tRNA(Trp) + 17 L-Valyl-tRNA(Val) + 9 L-Aspartyl-tRNA(Asp) + 19 L-Glutamyl-tRNA(Glu) -> 922 H+ + 922 Phosphate + 461 ADP + 461 GDP + 7 tRNA(Tyr) + 19 tRNA(Ala) + 15 tRNA(Arg) + 13 tRNA(Asn) + 2 tRNA(Cys) + 11 tRNA(Gln) + 15 tRNA(Gly) + 11 tRNA(His) + 11 tRNA(Ile) + 24 tRNA(Leu) + 11 tRNA(Lys) + 8 tRNA(Met) + 4 tRNA(Phe) + 7 tRNA(Pro) + 8 tRNA(Ser) + 15 tRNA(Thr) + 4 tRNA(Trp) + 17 tRNA(Val) + 9 tRNA(Asp) + 19 tRNA (Glu) + PAS_chr1-1_0169_peptide  (cytoplasm)

1445. r_PAS_chr1-1_0172_peptide_translation
   466 H2O + 233 ATP + 233 GTP + 6 L-Tyrosyl-tRNA(Tyr) + 7 L-Alanyl-tRNA(Ala) + 9 L-Arginyl-tRNA(Arg) + 5 L-Asparaginyl-tRNA(Asn) + 4 L-Cysteinyl-tRNA(Cys) + 6 L-Glutaminyl-tRNA(Gln) + 4 Glycyl-tRNA(Gly) + 4 L-Histidyl-tRNA(His) + 5 L-Isoleucyl-tRNA(Ile) + 12 L-Leucyl-tRNA(Leu) + 11 L-Lysine-tRNA (Lys) + 4 L-Methionyl-tRNA (Met) + L-Phenylalanyl-tRNA(Phe) + 4 L-Prolyl-tRNA(Pro) + 6 L-Seryl-tRNA(Ser) + 3 L-Threonyl-tRNA(Thr) + 2 L-Tryptophanyl-tRNA(Trp) + 4 L-Valyl-tRNA(Val) + 7 L-Aspartyl-tRNA(Asp) + 12 L-Glutamyl-tRNA(Glu) -> 466 H+ + 466 Phosphate + 233 ADP + 233 GDP + 6 tRNA(Tyr) + 7 tRNA(Ala) + 9 tRNA(Arg) + 5 tRNA(Asn) + 4 tRNA(Cys) + 6 tRNA(Gln) + 4 tRNA(Gly) + 4 tRNA(His) + 5 tRNA(Ile) + 12 tRNA(Leu) + 11 tRNA(Lys) + 4 tRNA(Met) + tRNA(Phe) + 4 tRNA(Pro) + 6 tRNA(Ser) + 3 tRNA(Thr) + 2 tRNA(Trp) + 4 tRNA(Val) + 7 tRNA(Asp) + 12 tRNA (Glu) + PAS_chr1-1_0172_peptide  (cytoplasm)

1446. PAS_chr1-1_0172_Post_translation_PSTA_sec_RAC_complex
   PAS_chr1-1_0172_peptide -> PAS_chr1-1_0172_translocate_1  (cytoplasm)

1447. PAS_chr1-1_0172_Post_translation_PSTA_sec_Ssa1_Ydj1_Snl1_complex
   H2O + ATP + PAS_chr1-1_0172_translocate_1 -> H+ + Phosphate + ADP + PAS_chr1-1_0172_translocate_2  (cytoplasm)

1448. PAS_chr1-1_0172_Post_translation_PSTA_sec_SEC61SEC63C_complex
   PAS_chr1-1_0172_translocate_2 -> PAS_chr1-1_0172_translocate_3  (cytoplasm)

1449. r_PAS_chr1-1_0184_peptide_translation
   2638 H2O + 1319 ATP + 1319 GTP + 30 L-Tyrosyl-tRNA(Tyr) + 44 L-Alanyl-tRNA(Ala) + 35 L-Arginyl-tRNA(Arg) + 23 L-Asparaginyl-tRNA(Asn) + 5 L-Cysteinyl-tRNA(Cys) + 21 L-Glutaminyl-tRNA(Gln) + 30 Glycyl-tRNA(Gly) + 20 L-Histidyl-tRNA(His) + 40 L-Isoleucyl-tRNA(Ile) + 53 L-Leucyl-tRNA(Leu) + 42 L-Lysine-tRNA (Lys) + 14 L-Methionyl-tRNA (Met) + 41 L-Phenylalanyl-tRNA(Phe) + 35 L-Prolyl-tRNA(Pro) + 55 L-Seryl-tRNA(Ser) + 32 L-Threonyl-tRNA(Thr) + 6 L-Tryptophanyl-tRNA(Trp) + 36 L-Valyl-tRNA(Val) + 55 L-Aspartyl-tRNA(Asp) + 42 L-Glutamyl-tRNA(Glu) -> 2638 H+ + 2638 Phosphate + 1319 ADP + 1319 GDP + 30 tRNA(Tyr) + 44 tRNA(Ala) + 35 tRNA(Arg) + 23 tRNA(Asn) + 5 tRNA(Cys) + 21 tRNA(Gln) + 30 tRNA(Gly) + 20 tRNA(His) + 40 tRNA(Ile) + 53 tRNA(Leu) + 42 tRNA(Lys) + 14 tRNA(Met) + 41 tRNA(Phe) + 35 tRNA(Pro) + 55 tRNA(Ser) + 32 tRNA(Thr) + 6 tRNA(Trp) + 36 tRNA(Val) + 55 tRNA(Asp) + 42 tRNA (Glu) + PAS_chr1-1_0184_peptide  (cytoplasm)

1450. PAS_chr1-1_0184 folding into c
   PAS_chr1-1_0184_peptide -> PAS_chr1-1_0184_folding  (cytoplasm)

1451. GLUCYS_no_1_fwd_complex_formation
   PAS_chr1-1_0184_folding -> GLUCYS_no_1_fwd_complex  (cytoplasm)

1452. PAS_chr1-1_0184 Misfolding
   PAS_chr1-1_0184_folding -> PAS_chr1-1_0184_misfolding  (cytoplasm)

1453. PAS_chr1-1_0184 Misfolding
   PAS_chr1-1_0184_misfolding -> PAS_chr1-1_0184_subunit  (cytoplasm)

1454. r_PAS_chr1-1_0184_subunit_degradation
   855 H2O + 855 ATP + PAS_chr1-1_0184_subunit -> 855 H+ + 855 Phosphate + 21 L-Glutamine + 42 L-Glutamate + 855 ADP + 14 L-Methionine + 55 L-Serine + 44 L-Alanine + 55 L-Aspartate + 30 Glycine + 23 L-Asparagine + 35 L-Arginine + 6 L-Tryptophan + 41 L-Phenylalanine + 42 L-Lysine + 30 L-Tyrosine + 32 L-Threonine + 5 L-Cysteine + 53 L-Leucine + 20 L-Histidine + 36 L-Valine + 35 L-Proline + 40 L-Isoleucine  (cytoplasm)

1455. r_PAS_chr1-1_0191_peptide_translation
   826 H2O + 413 ATP + 413 GTP + 3 L-Tyrosyl-tRNA(Tyr) + 17 L-Alanyl-tRNA(Ala) + 6 L-Arginyl-tRNA(Arg) + 13 L-Asparaginyl-tRNA(Asn) + 8 L-Glutaminyl-tRNA(Gln) + 13 Glycyl-tRNA(Gly) + L-Histidyl-tRNA(His) + 9 L-Isoleucyl-tRNA(Ile) + 27 L-Leucyl-tRNA(Leu) + 15 L-Lysine-tRNA (Lys) + 3 L-Methionyl-tRNA (Met) + 6 L-Phenylalanyl-tRNA(Phe) + 5 L-Prolyl-tRNA(Pro) + 22 L-Seryl-tRNA(Ser) + 18 L-Threonyl-tRNA(Thr) + 22 L-Valyl-tRNA(Val) + 12 L-Aspartyl-tRNA(Asp) + 6 L-Glutamyl-tRNA(Glu) -> 826 H+ + 826 Phosphate + 413 ADP + 413 GDP + 3 tRNA(Tyr) + 17 tRNA(Ala) + 6 tRNA(Arg) + 13 tRNA(Asn) + 8 tRNA(Gln) + 13 tRNA(Gly) + tRNA(His) + 9 tRNA(Ile) + 27 tRNA(Leu) + 15 tRNA(Lys) + 3 tRNA(Met) + 6 tRNA(Phe) + 5 tRNA(Pro) + 22 tRNA(Ser) + 18 tRNA(Thr) + 22 tRNA(Val) + 12 tRNA(Asp) + 6 tRNA (Glu) + PAS_chr1-1_0191_peptide  (cytoplasm)

1456. r_PAS_chr1-1_0195_peptide_translation
   1170 H2O + 585 ATP + 585 GTP + 7 L-Tyrosyl-tRNA(Tyr) + 30 L-Alanyl-tRNA(Ala) + 19 L-Arginyl-tRNA(Arg) + 12 L-Asparaginyl-tRNA(Asn) + 22 L-Glutaminyl-tRNA(Gln) + 14 Glycyl-tRNA(Gly) + 2 L-Histidyl-tRNA(His) + 15 L-Isoleucyl-tRNA(Ile) + 22 L-Leucyl-tRNA(Leu) + 26 L-Lysine-tRNA (Lys) + 7 L-Methionyl-tRNA (Met) + 10 L-Phenylalanyl-tRNA(Phe) + 5 L-Prolyl-tRNA(Pro) + 15 L-Seryl-tRNA(Ser) + 17 L-Threonyl-tRNA(Thr) + 19 L-Valyl-tRNA(Val) + 18 L-Aspartyl-tRNA(Asp) + 32 L-Glutamyl-tRNA(Glu) -> 1170 H+ + 1170 Phosphate + 585 ADP + 585 GDP + 7 tRNA(Tyr) + 30 tRNA(Ala) + 19 tRNA(Arg) + 12 tRNA(Asn) + 22 tRNA(Gln) + 14 tRNA(Gly) + 2 tRNA(His) + 15 tRNA(Ile) + 22 tRNA(Leu) + 26 tRNA(Lys) + 7 tRNA(Met) + 10 tRNA(Phe) + 5 tRNA(Pro) + 15 tRNA(Ser) + 17 tRNA(Thr) + 19 tRNA(Val) + 18 tRNA(Asp) + 32 tRNA (Glu) + PAS_chr1-1_0195_peptide  (cytoplasm)

1457. PAS_chr1-1_0195 folding into c
   PAS_chr1-1_0195_peptide -> PAS_chr1-1_0195_folding  (cytoplasm)

1458. PAS_chr1-1_0195 Misfolding
   PAS_chr1-1_0195_folding -> PAS_chr1-1_0195_misfolding  (cytoplasm)

1459. PAS_chr1-1_0195 Misfolding
   PAS_chr1-1_0195_misfolding -> PAS_chr1-1_0195_subunit  (cytoplasm)

1460. r_PAS_chr1-1_0195_subunit_degradation
   378 H2O + 378 ATP + PAS_chr1-1_0195_subunit -> 378 H+ + 378 Phosphate + 22 L-Glutamine + 32 L-Glutamate + 378 ADP + 7 L-Methionine + 15 L-Serine + 30 L-Alanine + 18 L-Aspartate + 14 Glycine + 12 L-Asparagine + 19 L-Arginine + 10 L-Phenylalanine + 26 L-Lysine + 7 L-Tyrosine + 17 L-Threonine + 22 L-Leucine + 2 L-Histidine + 19 L-Valine + 5 L-Proline + 15 L-Isoleucine  (cytoplasm)

1461. r_PAS_chr1-1_0200_peptide_translation
   1710 H2O + 855 ATP + 855 GTP + 18 L-Tyrosyl-tRNA(Tyr) + 23 L-Alanyl-tRNA(Ala) + 18 L-Arginyl-tRNA(Arg) + 25 L-Asparaginyl-tRNA(Asn) + 3 L-Cysteinyl-tRNA(Cys) + 17 L-Glutaminyl-tRNA(Gln) + 26 Glycyl-tRNA(Gly) + 7 L-Histidyl-tRNA(His) + 24 L-Isoleucyl-tRNA(Ile) + 50 L-Leucyl-tRNA(Leu) + 32 L-Lysine-tRNA (Lys) + 7 L-Methionyl-tRNA (Met) + 13 L-Phenylalanyl-tRNA(Phe) + 20 L-Prolyl-tRNA(Pro) + 37 L-Seryl-tRNA(Ser) + 18 L-Threonyl-tRNA(Thr) + 5 L-Tryptophanyl-tRNA(Trp) + 33 L-Valyl-tRNA(Val) + 25 L-Aspartyl-tRNA(Asp) + 26 L-Glutamyl-tRNA(Glu) -> 1710 H+ + 1710 Phosphate + 855 ADP + 855 GDP + 18 tRNA(Tyr) + 23 tRNA(Ala) + 18 tRNA(Arg) + 25 tRNA(Asn) + 3 tRNA(Cys) + 17 tRNA(Gln) + 26 tRNA(Gly) + 7 tRNA(His) + 24 tRNA(Ile) + 50 tRNA(Leu) + 32 tRNA(Lys) + 7 tRNA(Met) + 13 tRNA(Phe) + 20 tRNA(Pro) + 37 tRNA(Ser) + 18 tRNA(Thr) + 5 tRNA(Trp) + 33 tRNA(Val) + 25 tRNA(Asp) + 26 tRNA (Glu) + PAS_chr1-1_0200_peptide  (cytoplasm)

1462. r_PAS_chr1-1_0202_peptide_translation
   1822 H2O + 911 ATP + 911 GTP + 21 L-Tyrosyl-tRNA(Tyr) + 26 L-Alanyl-tRNA(Ala) + 24 L-Arginyl-tRNA(Arg) + 24 L-Asparaginyl-tRNA(Asn) + 4 L-Cysteinyl-tRNA(Cys) + 18 L-Glutaminyl-tRNA(Gln) + 23 Glycyl-tRNA(Gly) + 17 L-Histidyl-tRNA(His) + 31 L-Isoleucyl-tRNA(Ile) + 45 L-Leucyl-tRNA(Leu) + 21 L-Lysine-tRNA (Lys) + 12 L-Methionyl-tRNA (Met) + 16 L-Phenylalanyl-tRNA(Phe) + 26 L-Prolyl-tRNA(Pro) + 35 L-Seryl-tRNA(Ser) + 22 L-Threonyl-tRNA(Thr) + 4 L-Tryptophanyl-tRNA(Trp) + 26 L-Valyl-tRNA(Val) + 31 L-Aspartyl-tRNA(Asp) + 29 L-Glutamyl-tRNA(Glu) -> 1822 H+ + 1822 Phosphate + 911 ADP + 911 GDP + 21 tRNA(Tyr) + 26 tRNA(Ala) + 24 tRNA(Arg) + 24 tRNA(Asn) + 4 tRNA(Cys) + 18 tRNA(Gln) + 23 tRNA(Gly) + 17 tRNA(His) + 31 tRNA(Ile) + 45 tRNA(Leu) + 21 tRNA(Lys) + 12 tRNA(Met) + 16 tRNA(Phe) + 26 tRNA(Pro) + 35 tRNA(Ser) + 22 tRNA(Thr) + 4 tRNA(Trp) + 26 tRNA(Val) + 31 tRNA(Asp) + 29 tRNA (Glu) + PAS_chr1-1_0202_peptide  (cytoplasm)

1463. r_PAS_chr1-1_0203_peptide_translation
   2378 H2O + 1189 ATP + 1189 GTP + 20 L-Tyrosyl-tRNA(Tyr) + 50 L-Alanyl-tRNA(Ala) + 20 L-Arginyl-tRNA(Arg) + 16 L-Asparaginyl-tRNA(Asn) + 7 L-Cysteinyl-tRNA(Cys) + 14 L-Glutaminyl-tRNA(Gln) + 48 Glycyl-tRNA(Gly) + 8 L-Histidyl-tRNA(His) + 44 L-Isoleucyl-tRNA(Ile) + 60 L-Leucyl-tRNA(Leu) + 26 L-Lysine-tRNA (Lys) + 15 L-Methionyl-tRNA (Met) + 44 L-Phenylalanyl-tRNA(Phe) + 22 L-Prolyl-tRNA(Pro) + 52 L-Seryl-tRNA(Ser) + 38 L-Threonyl-tRNA(Thr) + 13 L-Tryptophanyl-tRNA(Trp) + 49 L-Valyl-tRNA(Val) + 23 L-Aspartyl-tRNA(Asp) + 25 L-Glutamyl-tRNA(Glu) -> 2378 H+ + 2378 Phosphate + 1189 ADP + 1189 GDP + 20 tRNA(Tyr) + 50 tRNA(Ala) + 20 tRNA(Arg) + 16 tRNA(Asn) + 7 tRNA(Cys) + 14 tRNA(Gln) + 48 tRNA(Gly) + 8 tRNA(His) + 44 tRNA(Ile) + 60 tRNA(Leu) + 26 tRNA(Lys) + 15 tRNA(Met) + 44 tRNA(Phe) + 22 tRNA(Pro) + 52 tRNA(Ser) + 38 tRNA(Thr) + 13 tRNA(Trp) + 49 tRNA(Val) + 23 tRNA(Asp) + 25 tRNA (Glu) + PAS_chr1-1_0203_peptide  (cytoplasm)

1464. PAS_chr1-1_0203_Post_translation_PSTA_sec_RAC_complex
   PAS_chr1-1_0203_peptide -> PAS_chr1-1_0203_translocate_1  (cytoplasm)

1465. PAS_chr1-1_0203_Post_translation_PSTA_sec_Ssa1_Ydj1_Snl1_complex
   H2O + ATP + PAS_chr1-1_0203_translocate_1 -> H+ + Phosphate + ADP + PAS_chr1-1_0203_translocate_2  (cytoplasm)

1466. PAS_chr1-1_0203_Post_translation_PSTA_sec_SEC61SEC63C_complex
   PAS_chr1-1_0203_translocate_2 -> PAS_chr1-1_0203_translocate_3  (cytoplasm)

1467. r_PAS_chr1-1_0212_peptide_translation
   1486 H2O + 743 ATP + 743 GTP + 13 L-Tyrosyl-tRNA(Tyr) + 16 L-Alanyl-tRNA(Ala) + 11 L-Arginyl-tRNA(Arg) + 15 L-Asparaginyl-tRNA(Asn) + 4 L-Cysteinyl-tRNA(Cys) + 12 L-Glutaminyl-tRNA(Gln) + 26 Glycyl-tRNA(Gly) + 12 L-Histidyl-tRNA(His) + 22 L-Isoleucyl-tRNA(Ile) + 47 L-Leucyl-tRNA(Leu) + 27 L-Lysine-tRNA (Lys) + 7 L-Methionyl-tRNA (Met) + 19 L-Phenylalanyl-tRNA(Phe) + 23 L-Prolyl-tRNA(Pro) + 41 L-Seryl-tRNA(Ser) + 20 L-Threonyl-tRNA(Thr) + L-Tryptophanyl-tRNA(Trp) + 23 L-Valyl-tRNA(Val) + 19 L-Aspartyl-tRNA(Asp) + 13 L-Glutamyl-tRNA(Glu) -> 1486 H+ + 1486 Phosphate + 743 ADP + 743 GDP + 13 tRNA(Tyr) + 16 tRNA(Ala) + 11 tRNA(Arg) + 15 tRNA(Asn) + 4 tRNA(Cys) + 12 tRNA(Gln) + 26 tRNA(Gly) + 12 tRNA(His) + 22 tRNA(Ile) + 47 tRNA(Leu) + 27 tRNA(Lys) + 7 tRNA(Met) + 19 tRNA(Phe) + 23 tRNA(Pro) + 41 tRNA(Ser) + 20 tRNA(Thr) + tRNA(Trp) + 23 tRNA(Val) + 19 tRNA(Asp) + 13 tRNA (Glu) + PAS_chr1-1_0212_peptide  (cytoplasm)

1468. r_PAS_chr1-1_0215_peptide_translation
   3222 H2O + 1611 ATP + 1611 GTP + 27 L-Tyrosyl-tRNA(Tyr) + 39 L-Alanyl-tRNA(Ala) + 32 L-Arginyl-tRNA(Arg) + 42 L-Asparaginyl-tRNA(Asn) + 6 L-Cysteinyl-tRNA(Cys) + 27 L-Glutaminyl-tRNA(Gln) + 49 Glycyl-tRNA(Gly) + 23 L-Histidyl-tRNA(His) + 48 L-Isoleucyl-tRNA(Ile) + 93 L-Leucyl-tRNA(Leu) + 47 L-Lysine-tRNA (Lys) + 14 L-Methionyl-tRNA (Met) + 44 L-Phenylalanyl-tRNA(Phe) + 42 L-Prolyl-tRNA(Pro) + 62 L-Seryl-tRNA(Ser) + 27 L-Threonyl-tRNA(Thr) + 17 L-Tryptophanyl-tRNA(Trp) + 44 L-Valyl-tRNA(Val) + 63 L-Aspartyl-tRNA(Asp) + 59 L-Glutamyl-tRNA(Glu) -> 3222 H+ + 3222 Phosphate + 1611 ADP + 1611 GDP + 27 tRNA(Tyr) + 39 tRNA(Ala) + 32 tRNA(Arg) + 42 tRNA(Asn) + 6 tRNA(Cys) + 27 tRNA(Gln) + 49 tRNA(Gly) + 23 tRNA(His) + 48 tRNA(Ile) + 93 tRNA(Leu) + 47 tRNA(Lys) + 14 tRNA(Met) + 44 tRNA(Phe) + 42 tRNA(Pro) + 62 tRNA(Ser) + 27 tRNA(Thr) + 17 tRNA(Trp) + 44 tRNA(Val) + 63 tRNA(Asp) + 59 tRNA (Glu) + PAS_chr1-1_0215_peptide  (cytoplasm)

1469. PAS_chr1-1_0215_Post_translation_PSTA_sec_RAC_complex
   PAS_chr1-1_0215_peptide -> PAS_chr1-1_0215_translocate_1  (cytoplasm)

1470. PAS_chr1-1_0215_Post_translation_PSTA_sec_Ssa1_Ydj1_Snl1_complex
   H2O + ATP + PAS_chr1-1_0215_translocate_1 -> H+ + Phosphate + ADP + PAS_chr1-1_0215_translocate_2  (cytoplasm)

1471. PAS_chr1-1_0215_Post_translation_PSTA_sec_SEC61SEC63C_complex
   PAS_chr1-1_0215_translocate_2 -> PAS_chr1-1_0215_translocate_3  (cytoplasm)

1472. r_PAS_chr1-1_0220_peptide_translation
   6558 H2O + 3279 ATP + 3279 GTP + 62 L-Tyrosyl-tRNA(Tyr) + 111 L-Alanyl-tRNA(Ala) + 78 L-Arginyl-tRNA(Arg) + 76 L-Asparaginyl-tRNA(Asn) + 15 L-Cysteinyl-tRNA(Cys) + 51 L-Glutaminyl-tRNA(Gln) + 92 Glycyl-tRNA(Gly) + 16 L-Histidyl-tRNA(His) + 133 L-Isoleucyl-tRNA(Ile) + 182 L-Leucyl-tRNA(Leu) + 85 L-Lysine-tRNA (Lys) + 31 L-Methionyl-tRNA (Met) + 90 L-Phenylalanyl-tRNA(Phe) + 58 L-Prolyl-tRNA(Pro) + 155 L-Seryl-tRNA(Ser) + 85 L-Threonyl-tRNA(Thr) + 25 L-Tryptophanyl-tRNA(Trp) + 110 L-Valyl-tRNA(Val) + 94 L-Aspartyl-tRNA(Asp) + 90 L-Glutamyl-tRNA(Glu) -> 6558 H+ + 6558 Phosphate + 3279 ADP + 3279 GDP + 62 tRNA(Tyr) + 111 tRNA(Ala) + 78 tRNA(Arg) + 76 tRNA(Asn) + 15 tRNA(Cys) + 51 tRNA(Gln) + 92 tRNA(Gly) + 16 tRNA(His) + 133 tRNA(Ile) + 182 tRNA(Leu) + 85 tRNA(Lys) + 31 tRNA(Met) + 90 tRNA(Phe) + 58 tRNA(Pro) + 155 tRNA(Ser) + 85 tRNA(Thr) + 25 tRNA(Trp) + 110 tRNA(Val) + 94 tRNA(Asp) + 90 tRNA (Glu) + PAS_chr1-1_0220_peptide  (cytoplasm)

1473. PAS_chr1-1_0220_Post_translation_PSTA_sec_RAC_complex
   PAS_chr1-1_0220_peptide -> PAS_chr1-1_0220_translocate_1  (cytoplasm)

1474. PAS_chr1-1_0220_Post_translation_PSTA_sec_Ssa1_Ydj1_Snl1_complex
   H2O + ATP + PAS_chr1-1_0220_translocate_1 -> H+ + Phosphate + ADP + PAS_chr1-1_0220_translocate_2  (cytoplasm)

1475. PAS_chr1-1_0220_Post_translation_PSTA_sec_SEC61SEC63C_complex
   PAS_chr1-1_0220_translocate_2 -> PAS_chr1-1_0220_translocate_3  (cytoplasm)

1476. r_PAS_chr1-1_0221_peptide_translation
   2262 H2O + 1131 ATP + 1131 GTP + 23 L-Tyrosyl-tRNA(Tyr) + 29 L-Alanyl-tRNA(Ala) + 18 L-Arginyl-tRNA(Arg) + 20 L-Asparaginyl-tRNA(Asn) + 3 L-Cysteinyl-tRNA(Cys) + 13 L-Glutaminyl-tRNA(Gln) + 44 Glycyl-tRNA(Gly) + 10 L-Histidyl-tRNA(His) + 59 L-Isoleucyl-tRNA(Ile) + 70 L-Leucyl-tRNA(Leu) + 21 L-Lysine-tRNA (Lys) + 11 L-Methionyl-tRNA (Met) + 45 L-Phenylalanyl-tRNA(Phe) + 28 L-Prolyl-tRNA(Pro) + 54 L-Seryl-tRNA(Ser) + 17 L-Threonyl-tRNA(Thr) + 8 L-Tryptophanyl-tRNA(Trp) + 48 L-Valyl-tRNA(Val) + 17 L-Aspartyl-tRNA(Asp) + 27 L-Glutamyl-tRNA(Glu) -> 2262 H+ + 2262 Phosphate + 1131 ADP + 1131 GDP + 23 tRNA(Tyr) + 29 tRNA(Ala) + 18 tRNA(Arg) + 20 tRNA(Asn) + 3 tRNA(Cys) + 13 tRNA(Gln) + 44 tRNA(Gly) + 10 tRNA(His) + 59 tRNA(Ile) + 70 tRNA(Leu) + 21 tRNA(Lys) + 11 tRNA(Met) + 45 tRNA(Phe) + 28 tRNA(Pro) + 54 tRNA(Ser) + 17 tRNA(Thr) + 8 tRNA(Trp) + 48 tRNA(Val) + 17 tRNA(Asp) + 27 tRNA (Glu) + PAS_chr1-1_0221_peptide  (cytoplasm)

1477. r_PAS_chr1-1_0233_peptide_translation
   1754 H2O + 877 ATP + 877 GTP + 14 L-Tyrosyl-tRNA(Tyr) + 31 L-Alanyl-tRNA(Ala) + 19 L-Arginyl-tRNA(Arg) + 16 L-Asparaginyl-tRNA(Asn) + L-Cysteinyl-tRNA(Cys) + 17 L-Glutaminyl-tRNA(Gln) + 35 Glycyl-tRNA(Gly) + 8 L-Histidyl-tRNA(His) + 34 L-Isoleucyl-tRNA(Ile) + 38 L-Leucyl-tRNA(Leu) + 35 L-Lysine-tRNA (Lys) + 12 L-Methionyl-tRNA (Met) + 17 L-Phenylalanyl-tRNA(Phe) + 15 L-Prolyl-tRNA(Pro) + 28 L-Seryl-tRNA(Ser) + 30 L-Threonyl-tRNA(Thr) + 5 L-Tryptophanyl-tRNA(Trp) + 30 L-Valyl-tRNA(Val) + 30 L-Aspartyl-tRNA(Asp) + 23 L-Glutamyl-tRNA(Glu) -> 1754 H+ + 1754 Phosphate + 877 ADP + 877 GDP + 14 tRNA(Tyr) + 31 tRNA(Ala) + 19 tRNA(Arg) + 16 tRNA(Asn) + tRNA(Cys) + 17 tRNA(Gln) + 35 tRNA(Gly) + 8 tRNA(His) + 34 tRNA(Ile) + 38 tRNA(Leu) + 35 tRNA(Lys) + 12 tRNA(Met) + 17 tRNA(Phe) + 15 tRNA(Pro) + 28 tRNA(Ser) + 30 tRNA(Thr) + 5 tRNA(Trp) + 30 tRNA(Val) + 30 tRNA(Asp) + 23 tRNA (Glu) + PAS_chr1-1_0233_peptide  (cytoplasm)

1478. r_PAS_chr1-1_0241_peptide_translation
   2030 H2O + 1015 ATP + 1015 GTP + 18 L-Tyrosyl-tRNA(Tyr) + 26 L-Alanyl-tRNA(Ala) + 26 L-Arginyl-tRNA(Arg) + 26 L-Asparaginyl-tRNA(Asn) + 4 L-Cysteinyl-tRNA(Cys) + 12 L-Glutaminyl-tRNA(Gln) + 24 Glycyl-tRNA(Gly) + 15 L-Histidyl-tRNA(His) + 28 L-Isoleucyl-tRNA(Ile) + 59 L-Leucyl-tRNA(Leu) + 44 L-Lysine-tRNA (Lys) + 7 L-Methionyl-tRNA (Met) + 25 L-Phenylalanyl-tRNA(Phe) + 28 L-Prolyl-tRNA(Pro) + 39 L-Seryl-tRNA(Ser) + 27 L-Threonyl-tRNA(Thr) + 5 L-Tryptophanyl-tRNA(Trp) + 31 L-Valyl-tRNA(Val) + 27 L-Aspartyl-tRNA(Asp) + 36 L-Glutamyl-tRNA(Glu) -> 2030 H+ + 2030 Phosphate + 1015 ADP + 1015 GDP + 18 tRNA(Tyr) + 26 tRNA(Ala) + 26 tRNA(Arg) + 26 tRNA(Asn) + 4 tRNA(Cys) + 12 tRNA(Gln) + 24 tRNA(Gly) + 15 tRNA(His) + 28 tRNA(Ile) + 59 tRNA(Leu) + 44 tRNA(Lys) + 7 tRNA(Met) + 25 tRNA(Phe) + 28 tRNA(Pro) + 39 tRNA(Ser) + 27 tRNA(Thr) + 5 tRNA(Trp) + 31 tRNA(Val) + 27 tRNA(Asp) + 36 tRNA (Glu) + PAS_chr1-1_0241_peptide  (cytoplasm)

1479. r_PAS_chr1-1_0243_peptide_translation
   1102 H2O + 551 ATP + 551 GTP + 9 L-Tyrosyl-tRNA(Tyr) + 5 L-Alanyl-tRNA(Ala) + 10 L-Arginyl-tRNA(Arg) + 15 L-Asparaginyl-tRNA(Asn) + 6 L-Cysteinyl-tRNA(Cys) + 17 L-Glutaminyl-tRNA(Gln) + 20 Glycyl-tRNA(Gly) + 8 L-Histidyl-tRNA(His) + 21 L-Isoleucyl-tRNA(Ile) + 29 L-Leucyl-tRNA(Leu) + 18 L-Lysine-tRNA (Lys) + 5 L-Methionyl-tRNA (Met) + 9 L-Phenylalanyl-tRNA(Phe) + 12 L-Prolyl-tRNA(Pro) + 28 L-Seryl-tRNA(Ser) + 21 L-Threonyl-tRNA(Thr) + L-Tryptophanyl-tRNA(Trp) + 15 L-Valyl-tRNA(Val) + 9 L-Aspartyl-tRNA(Asp) + 17 L-Glutamyl-tRNA(Glu) -> 1102 H+ + 1102 Phosphate + 551 ADP + 551 GDP + 9 tRNA(Tyr) + 5 tRNA(Ala) + 10 tRNA(Arg) + 15 tRNA(Asn) + 6 tRNA(Cys) + 17 tRNA(Gln) + 20 tRNA(Gly) + 8 tRNA(His) + 21 tRNA(Ile) + 29 tRNA(Leu) + 18 tRNA(Lys) + 5 tRNA(Met) + 9 tRNA(Phe) + 12 tRNA(Pro) + 28 tRNA(Ser) + 21 tRNA(Thr) + tRNA(Trp) + 15 tRNA(Val) + 9 tRNA(Asp) + 17 tRNA (Glu) + PAS_chr1-1_0243_peptide  (cytoplasm)

1480. r_PAS_chr1-1_0259_peptide_translation
   814 H2O + 407 ATP + 407 GTP + 10 L-Tyrosyl-tRNA(Tyr) + 8 L-Alanyl-tRNA(Ala) + 6 L-Arginyl-tRNA(Arg) + 21 L-Asparaginyl-tRNA(Asn) + 5 L-Glutaminyl-tRNA(Gln) + 7 Glycyl-tRNA(Gly) + L-Histidyl-tRNA(His) + 7 L-Isoleucyl-tRNA(Ile) + 18 L-Leucyl-tRNA(Leu) + 25 L-Lysine-tRNA (Lys) + 5 L-Methionyl-tRNA (Met) + 11 L-Phenylalanyl-tRNA(Phe) + 7 L-Prolyl-tRNA(Pro) + 5 L-Seryl-tRNA(Ser) + L-Threonyl-tRNA(Thr) + 10 L-Valyl-tRNA(Val) + 34 L-Aspartyl-tRNA(Asp) + 22 L-Glutamyl-tRNA(Glu) -> 814 H+ + 814 Phosphate + 407 ADP + 407 GDP + 10 tRNA(Tyr) + 8 tRNA(Ala) + 6 tRNA(Arg) + 21 tRNA(Asn) + 5 tRNA(Gln) + 7 tRNA(Gly) + tRNA(His) + 7 tRNA(Ile) + 18 tRNA(Leu) + 25 tRNA(Lys) + 5 tRNA(Met) + 11 tRNA(Phe) + 7 tRNA(Pro) + 5 tRNA(Ser) + tRNA(Thr) + 10 tRNA(Val) + 34 tRNA(Asp) + 22 tRNA (Glu) + PAS_chr1-1_0259_peptide  (cytoplasm)

1481. r_PAS_chr1-1_0262_peptide_translation
   870 H2O + 435 ATP + 435 GTP + 9 L-Tyrosyl-tRNA(Tyr) + 9 L-Alanyl-tRNA(Ala) + 14 L-Arginyl-tRNA(Arg) + 8 L-Asparaginyl-tRNA(Asn) + 4 L-Cysteinyl-tRNA(Cys) + 9 L-Glutaminyl-tRNA(Gln) + 19 Glycyl-tRNA(Gly) + L-Histidyl-tRNA(His) + 16 L-Isoleucyl-tRNA(Ile) + 22 L-Leucyl-tRNA(Leu) + 15 L-Lysine-tRNA (Lys) + 8 L-Methionyl-tRNA (Met) + 11 L-Phenylalanyl-tRNA(Phe) + 9 L-Prolyl-tRNA(Pro) + 10 L-Seryl-tRNA(Ser) + 10 L-Threonyl-tRNA(Thr) + 16 L-Valyl-tRNA(Val) + 13 L-Aspartyl-tRNA(Asp) + 14 L-Glutamyl-tRNA(Glu) -> 870 H+ + 870 Phosphate + 435 ADP + 435 GDP + 9 tRNA(Tyr) + 9 tRNA(Ala) + 14 tRNA(Arg) + 8 tRNA(Asn) + 4 tRNA(Cys) + 9 tRNA(Gln) + 19 tRNA(Gly) + tRNA(His) + 16 tRNA(Ile) + 22 tRNA(Leu) + 15 tRNA(Lys) + 8 tRNA(Met) + 11 tRNA(Phe) + 9 tRNA(Pro) + 10 tRNA(Ser) + 10 tRNA(Thr) + 16 tRNA(Val) + 13 tRNA(Asp) + 14 tRNA (Glu) + PAS_chr1-1_0262_peptide  (cytoplasm)

1482. PAS_chr1-1_0262 folding into c
   PAS_chr1-1_0262_peptide -> PAS_chr1-1_0262_folding  (cytoplasm)

1483. UPPRT_no_1_fwd_complex_formation
   PAS_chr1-1_0262_folding -> UPPRT_no_1_fwd_complex  (cytoplasm)

1484. PAS_chr1-1_0262 Misfolding
   PAS_chr1-1_0262_folding -> PAS_chr1-1_0262_misfolding  (cytoplasm)

1485. PAS_chr1-1_0262 Misfolding
   PAS_chr1-1_0262_misfolding -> PAS_chr1-1_0262_subunit  (cytoplasm)

1486. r_PAS_chr1-1_0262_subunit_degradation
   280 H2O + 280 ATP + PAS_chr1-1_0262_subunit -> 280 H+ + 280 Phosphate + 9 L-Glutamine + 14 L-Glutamate + 280 ADP + 8 L-Methionine + 10 L-Serine + 9 L-Alanine + 13 L-Aspartate + 19 Glycine + 8 L-Asparagine + 14 L-Arginine + 11 L-Phenylalanine + 15 L-Lysine + 9 L-Tyrosine + 10 L-Threonine + 4 L-Cysteine + 22 L-Leucine + L-Histidine + 16 L-Valine + 9 L-Proline + 16 L-Isoleucine  (cytoplasm)

1487. r_PAS_chr1-1_0266_peptide_translation
   3954 H2O + 1977 ATP + 1977 GTP + 36 L-Tyrosyl-tRNA(Tyr) + 59 L-Alanyl-tRNA(Ala) + 39 L-Arginyl-tRNA(Arg) + 43 L-Asparaginyl-tRNA(Asn) + 9 L-Cysteinyl-tRNA(Cys) + 31 L-Glutaminyl-tRNA(Gln) + 72 Glycyl-tRNA(Gly) + 30 L-Histidyl-tRNA(His) + 70 L-Isoleucyl-tRNA(Ile) + 106 L-Leucyl-tRNA(Leu) + 33 L-Lysine-tRNA (Lys) + 27 L-Methionyl-tRNA (Met) + 61 L-Phenylalanyl-tRNA(Phe) + 42 L-Prolyl-tRNA(Pro) + 100 L-Seryl-tRNA(Ser) + 45 L-Threonyl-tRNA(Thr) + 11 L-Tryptophanyl-tRNA(Trp) + 86 L-Valyl-tRNA(Val) + 33 L-Aspartyl-tRNA(Asp) + 55 L-Glutamyl-tRNA(Glu) -> 3954 H+ + 3954 Phosphate + 1977 ADP + 1977 GDP + 36 tRNA(Tyr) + 59 tRNA(Ala) + 39 tRNA(Arg) + 43 tRNA(Asn) + 9 tRNA(Cys) + 31 tRNA(Gln) + 72 tRNA(Gly) + 30 tRNA(His) + 70 tRNA(Ile) + 106 tRNA(Leu) + 33 tRNA(Lys) + 27 tRNA(Met) + 61 tRNA(Phe) + 42 tRNA(Pro) + 100 tRNA(Ser) + 45 tRNA(Thr) + 11 tRNA(Trp) + 86 tRNA(Val) + 33 tRNA(Asp) + 55 tRNA (Glu) + PAS_chr1-1_0266_peptide  (cytoplasm)

1488. r_PAS_chr1-1_0275_peptide_translation
   934 H2O + 467 ATP + 467 GTP + 4 L-Tyrosyl-tRNA(Tyr) + 12 L-Alanyl-tRNA(Ala) + 10 L-Arginyl-tRNA(Arg) + 8 L-Asparaginyl-tRNA(Asn) + 5 L-Cysteinyl-tRNA(Cys) + 10 L-Glutaminyl-tRNA(Gln) + 21 Glycyl-tRNA(Gly) + 2 L-Histidyl-tRNA(His) + 14 L-Isoleucyl-tRNA(Ile) + 16 L-Leucyl-tRNA(Leu) + 17 L-Lysine-tRNA (Lys) + 6 L-Methionyl-tRNA (Met) + 6 L-Phenylalanyl-tRNA(Phe) + 9 L-Prolyl-tRNA(Pro) + 23 L-Seryl-tRNA(Ser) + 12 L-Threonyl-tRNA(Thr) + 3 L-Tryptophanyl-tRNA(Trp) + 29 L-Valyl-tRNA(Val) + 13 L-Aspartyl-tRNA(Asp) + 13 L-Glutamyl-tRNA(Glu) -> 934 H+ + 934 Phosphate + 467 ADP + 467 GDP + 4 tRNA(Tyr) + 12 tRNA(Ala) + 10 tRNA(Arg) + 8 tRNA(Asn) + 5 tRNA(Cys) + 10 tRNA(Gln) + 21 tRNA(Gly) + 2 tRNA(His) + 14 tRNA(Ile) + 16 tRNA(Leu) + 17 tRNA(Lys) + 6 tRNA(Met) + 6 tRNA(Phe) + 9 tRNA(Pro) + 23 tRNA(Ser) + 12 tRNA(Thr) + 3 tRNA(Trp) + 29 tRNA(Val) + 13 tRNA(Asp) + 13 tRNA (Glu) + PAS_chr1-1_0275_peptide  (cytoplasm)

1489. PAS_chr1-1_0275 folding into c
   PAS_chr1-1_0275_peptide -> PAS_chr1-1_0275_folding  (cytoplasm)

1490. SPODM_no_2_fwd_complex_formation
   PAS_chr1-1_0275_folding -> SPODM_no_2_fwd_complex  (cytoplasm)

1491. SPODMm_no_4_fwd_complex_formation
   PAS_chr1-1_0275_folding -> SPODMm_no_4_fwd_complex  (cytoplasm)

1492. PAS_chr1-1_0275 Misfolding
   PAS_chr1-1_0275_folding -> PAS_chr1-1_0275_misfolding  (cytoplasm)

1493. PAS_chr1-1_0275 Misfolding
   PAS_chr1-1_0275_misfolding -> PAS_chr1-1_0275_subunit  (cytoplasm)

1494. r_PAS_chr1-1_0275_subunit_degradation
   301 H2O + 301 ATP + PAS_chr1-1_0275_subunit -> 301 H+ + 301 Phosphate + 10 L-Glutamine + 13 L-Glutamate + 301 ADP + 6 L-Methionine + 23 L-Serine + 12 L-Alanine + 13 L-Aspartate + 21 Glycine + 8 L-Asparagine + 10 L-Arginine + 3 L-Tryptophan + 6 L-Phenylalanine + 17 L-Lysine + 4 L-Tyrosine + 12 L-Threonine + 5 L-Cysteine + 16 L-Leucine + 2 L-Histidine + 29 L-Valine + 9 L-Proline + 14 L-Isoleucine  (cytoplasm)